Oxidative Phosphorylation in Parabacteroides distasonis ATCC 8503
Subsystem of EMBL GEMs Parabacteroides distasonis ATCC 8503, a genome-scale metabolic model of Parabacteroides distasonis ATCC 8503. It holds 15 reactions and 13 genes.
The model file names no subsystems; reactions are grouped by the subsystem or pathway that their identifiers have in BiGG, VMH, KEGG or MetaCyc, so a group may be only a fragment of its pathway.

1. Calcium transport via ABC system, EC 3.6.3.8
   ATP [cytosol] + H2O [cytosol] + Calcium [extracellular space] => ADP [cytosol] + Calcium [cytosol] + H+ [cytosol] + Phosphate [cytosol]
   Genes: WP_005854258.1

2. Cytochrome oxidase bd (ubiquinol-8: 2 protons)
   2 H+ [cytosol] + 0.5 O2 [cytosol] + Ubiquinol-8 [cytosol] => H2O [cytosol] + Ubiquinone-8 [cytosol] + 2 H+ [extracellular space]
   Genes: FQN59_RS05865 [WP_005861074_1] and WP_011966930.1

3. Cytochrome oxidase bd (ubiquinol-8: 2 protons) (periplasm)
   2 H+ [cytosol] + 0.5 O2 [cytosol] + Ubiquinol-8 [cytosol] => H2O [cytosol] + Ubiquinone-8 [cytosol] + 2 H+ [periplasm]
   Genes: FQN59_RS05865 [WP_005861074_1] and WP_011966930.1

4. Hydrogenase (ubiquinone-8: 2 protons)
   2 H+ [cytosol] + H2 [cytosol] + Ubiquinone-8 [cytosol] => Ubiquinol-8 [cytosol] + 2 H+ [extracellular space]
   Genes: WP_005855015.1 and WP_005855017.1 and WP_008773316.1

5. Hydrogenase (ubiquinone-8: 2 protons) (periplasm)
   2 H+ [cytosol] + H2 [cytosol] + Ubiquinone-8 [cytosol] => Ubiquinol-8 [cytosol] + 2 H+ [periplasm]
   Genes: WP_005855015.1 and WP_005855017.1 and WP_008773316.1

6. NADH dehydrogenase (ubiquinone-8 )
   H+ + NADH + Ubiquinone-8 => NAD+ + Ubiquinol-8  (cytosol)
   Genes: WP_008780983.1

7. Pyruvate oxidase
   H2O + Pyruvate + Ubiquinone-8 => Acetate + CO2 + Ubiquinol-8  (cytosol)
   Genes: WP_011966271.1

8. Thioredoxin reductase (NADPH), EC 1.8.1.9
   H+ + NADPH + Oxidized thioredoxin => NADP+ + Reduced thioredoxin  (cytosol)
   Genes: trxA [WP_005858169_1] or WP_008780878.1 or WP_011967302.1 or (WP_005854752.1 and WP_008780878.1) or (trxA [WP_005858169_1] and WP_008780878.1) or (WP_005867529.1 and WP_008780878.1)

9. Cytochrome oxidase bd (menaquinol-8: 2 protons) (periplasm)
   2 H+ [cytosol] + Menaquinol 8 [cytosol] + 0.5 O2 [cytosol] => H2O [cytosol] + Menaquinone 8 [cytosol] + 2 H+ [periplasm]
   Genes: FQN59_RS05865 [WP_005861074_1] and WP_011966930.1

10. Hydrogenase (menaquinone8: 2 protons) (periplasm)
   2 H+ [cytosol] + H2 [cytosol] + Menaquinone 8 [cytosol] => Menaquinol 8 [cytosol] + 2 H+ [periplasm]
   Genes: WP_005855015.1 and WP_005855017.1 and WP_008773316.1

11. NADH dehydrogenase (menaquinone-8 & 0 protons)
   H+ + Menaquinone 8 + NADH => Menaquinol 8 + NAD+  (cytosol)
   Genes: WP_008780983.1

12. Hydrogenase (Demethylmenaquinone-8: 2 protons), EC 1.18.99.1
   2-Demethylmenaquinone 8 [cytosol] + 2 H+ [cytosol] + H2 [cytosol] => 2-Demethylmenaquinol 8 [cytosol] + 2 H+ [extracellular space]
   Genes: WP_005855015.1 and WP_005855017.1 and WP_008773316.1

13. Trimethylamine N-oxide reductase (demethylmenaquinol 8)
   2-Demethylmenaquinol 8 [cytosol] + H+ [extracellular space] + Trimethylamine N-oxide [extracellular space] => 2-Demethylmenaquinone 8 [cytosol] + H2O [extracellular space] + Trimethylamine [extracellular space]

14. Hydrogenase (Demethylmenaquinone-8: 2 protons) (periplasm), EC 1.18.99.1
   2-Demethylmenaquinone 8 [cytosol] + 2 H+ [cytosol] + H2 [cytosol] => 2-Demethylmenaquinol 8 [cytosol] + 2 H+ [periplasm]
   Genes: WP_005855015.1 and WP_005855017.1 and WP_008773316.1

15. NADH dehydrogenase (demethylmenaquinone-8 & 0 protons)
   2-Demethylmenaquinone 8 + H+ + NADH => 2-Demethylmenaquinol 8 + NAD+  (cytosol)
   Genes: WP_008780983.1

Genes: WP_005854258.1, FQN59_RS05865, WP_011966930.1, WP_005855015.1, WP_005855017.1, WP_008773316.1, WP_008780983.1, WP_011966271.1, trxA, WP_008780878.1, WP_011967302.1, WP_005854752.1, WP_005867529.1